One subsystem of 28091.9 (emmamglass/PATHGENN), a genome-scale metabolic model of Neisseria weaveri: 5 reactions and 3 genes.
The model file names no subsystems; reactions are grouped by the subsystem or pathway that their identifiers have in BiGG, VMH, KEGG or MetaCyc, so a group may be only a fragment of its pathway.
Identifiers like cbw:RR42_s1183 are KEGG genes, often of other species, which seem to stand in for this genome's matching genes.

1. 4-Hydroxy-4-Methyl-2-Oxoglutarate Pyruvate-Lyase (Pyruvate-Forming), EC 4.1.3.17
   Parapyruvate ⇌ 2 Pyruvate  (cytosol)
   Genes: cbw:RR42_s1183

2. 4-Carboxy-4-Hydroxy-2-Oxoadipate Oxaloacetate-Lyase (Pyruvate-Forming), EC 4.1.3.17
   4-Carboxy-4-hydroxy-2-oxoadipate ⇌ Oxaloacetate + Pyruvate  (cytosol)
   Genes: cbw:RR42_s1183

3. 4-Carboxymethylbut-3-en-4-olide enol-lactonohydrolase, EC 3.1.1.24
   3-oxoadipate-enol-lactone + H2O ⇌ 3-Oxoadipate + H+  (cytosol)
   Genes: nwe:SAMEA3174300_1278

4. Catechol:oxygen 2,3-oxidoreductase(decyclizing), EC 1.13.11.2
   Catechol + O2 → 2-Hydroxymuconic semialdehyde + H+  (cytosol)
   Genes: nno:NONO_c44050

5. 2,3-dihydroxybenzenesulfonate 2,3-dioxygenase, EC 1.13.11.2
   3-Sulfocatechol + H2O + O2 → 2-Hydroxymuconate + 2 H+ + Sulfite  (cytosol)
   Genes: nno:NONO_c44050

Subsystem: Benzoate degradation